Starch and sucrose metabolism in Bacteroidales bacterium H8
Subsystem of 1807756.0 (lanl/friendlyNets), a genome-scale metabolic model of Bacteroidales bacterium H8. It holds 10 reactions and 17 genes.
The model file names no subsystems; reactions are grouped by the subsystem or pathway that their identifiers have in BiGG, VMH, KEGG or MetaCyc, so a group may be only a fragment of its pathway.

- Trehalose 6-phosphate + H2O → Phosphate + TRHL in the cytosol. Trehalose-6-phosphate phosphohydrolase (EC 3.1.3.12), encoded by MDA3824172.1.
- TRHL + Phosphate ⇌ beta-D-Glucose 1-phosphate + D-Glucose in the cytosol. alpha,alpha-Trehalose:orthophosphate beta-D-glucosyltransferase (EC 2.4.1.64), encoded by MDA3823898.1.
- Maltose + Maltotetraose ⇌ D-Glucose + Maltopentaose in the cytosol. Amylomaltase (maltotetraose) (EC 2.4.1.25, 2.4.1.8, 3.2.1.20), encoded by MDA3824108.1.
- Phosphate + Maltose ⇌ D-Glucose + beta-D-Glucose 1-phosphate in the cytosol. Maltose:phosphate 1-beta-D-glucosyltransferase (EC 2.4.1.8), encoded by MDA3823898.1 or MDA3824313.1 or MDA3822625.1 or MDA3823230.1.
- Maltose + Maltopentaose ⇌ Maltohexaose + D-Glucose in the cytosol. Amylomaltase (maltopentaose) (EC 2.4.1.25, 2.4.1.8, 3.2.1.20), encoded by MDA3824108.1.
- Amylotriose + Maltose ⇌ D-Glucose + Maltotetraose in the cytosol. Amylomaltase (maltotriose) (EC 2.4.1.25, 2.4.1.8, 3.2.1.20), encoded by MDA3824108.1.
- H2O + Amylotriose ⇌ D-Glucose + Maltose in the cytosol. Maltodextrin glucosidase (maltotriose) (EC 2.4.1.8, 3.2.1.20), encoded by MDA3821205.1 or MDA3824023.1 or MDA3822001.1.
- Phosphate + CELB ⇌ D-Glucose + Glucose-1-phosphate in the cytosol. cellobiose:phosphate alpha-D-glucosyltransferase (EC 2.4.1.20), encoded by MDA3823926.1.
- Maltose + H2O → 2 D-Glucose in the cytosol. maltose glucohydrolase (EC 3.2.1.20), encoded by MDA3821205.1 or MDA3824023.1 or MDA3822001.1 or MDA3824070.1.
- CELB + H2O → 2 D-Glucose in the cytosol. cellobiose glucohydrolase (EC 3.2.1.21, 3.2.1.74), encoded by MDA3822194.1 or MDA3821273.1 or MDA3823423.1 or MDA3821091.1 or MDA3822967.1 or MDA3822707.1.

Genes: MDA3821205.1, MDA3824023.1, MDA3822001.1, MDA3824070.1, MDA3824108.1, MDA3823898.1, MDA3824313.1, MDA3822625.1, MDA3823230.1, MDA3824172.1, MDA3822194.1, MDA3821273.1, MDA3823423.1, MDA3821091.1, MDA3822967.1, MDA3822707.1, MDA3823926.1